One subsystem of Generated by getModelFromHomology using iCre (pramotec/GSMN_chlamy), a genome-scale metabolic model of an organism or community that the file does not name: 28 reactions and 40 genes.

1. adenosylhomocysteinase
   S-Adenosyl-L-homocysteine + H2O <=> Adenosine + L-Homocysteine  (cytosol)
   Genes: g8890.t1
   Note: Included by getModelFromHomology

2. adenosylhomocysteinase, mitochondria, EC 3.3.1.1
   S-Adenosyl-L-homocysteine + H2O <=> Adenosine + L-Homocysteine  (mitochondria)
   Genes: g8890.t1
   Note: Included by getModelFromHomology

3. 5-methyltetrahydropteroyltriglutamate---homocysteine S-methyltransferase, EC 2.1.1.14
   H+ + L-Homocysteine + 5-Methyltetrahydropteroyltri-L-glutamate => Tetrahydropteroyltri-L-glutamate + L-Methionine  (mitochondria)
   Genes: g6135.t1 or g7014.t1
   Note: Included by getModelFromHomology

4. methionine adenosyltransferase, mitochondria, EC 2.5.1.6
   ATP + H2O + L-Methionine => S-Adenosyl-L-methionine + H+ + Phosphate + Diphosphate  (mitochondria)
   Genes: g9660.t1
   Note: Included by getModelFromHomology

5. O-acetyl-L-homoserine acetate-lyase, EC 2.5.1.49
   O-Acetyl-L-homoserine + Reduced thioredoxin + Thiosulfate => Acetate + H+ + L-Homocysteine + HSO3- + Oxidized thioredoxin  (chloroplast)
   Genes: g12076.t1 and ((g1283.t1 or g716.t1) or g12753.t1 or g12753.t1)
   Note: Included by getModelFromHomology

6. O-acetyl-L-homoserine:hydrogen sulfide S-(3-amino-3-carboxypropyl)transferase, EC 2.5.1.49
   O-Acetyl-L-homoserine + Hydrogen sulfide => Acetate + L-Homocysteine  (chloroplast)
   Genes: g12076.t1
   Note: Included by getModelFromHomology

7. O-Acetyl-L-homoserine succinate-lyase, EC 2.5.1.48
   O-Acetyl-L-homoserine + L-Cysteine => Acetate + L-Cystathionine + H+  (chloroplast)
   Genes: g12076.t1
   Note: Included by getModelFromHomology

8. cystathionine beta-lyase, EC 4.4.1.8
   L-Cystathionine + H2O => L-Homocysteine + Ammonium + Pyruvate  (chloroplast)
   Genes: g11303.t1 or g3227.t1
   Note: Included by getModelFromHomology

9. S-adenosylmethioninamine:putrescine 3-aminopropyltransferase, mitochondria, EC 2.5.1.16
   S-Adenosylmethioninamine + Putrescine => 5-Methylthioadenosine + H+ + Spermidine  (mitochondria)
   Genes: g14224.t1
   Note: Included by getModelFromHomology

10. cystathione synthase, EC 4.2.1.22
   L-Cysteine + O-Phospho-L-homoserine => L-Cystathionine + Phosphate  (chloroplast)
   Genes: g12076.t1
   Note: Included by getModelFromHomology

11. DNA (cytosine-5-)-methyltransferase, EC 2.1.1.37
   S-Adenosyl-L-methionine + DNA cytosine => S-Adenosyl-L-homocysteine + DNA 5-methylcytosine + H+  (nucleus)
   Genes: g15751.t1 or g15769.t1 or g16348.t1 or g2816.t1 or g4299.t1 or g9659.t1 or g6233.t1
   Note: Included by getModelFromHomology

12. acireductone dioxygenase, EC 1.13.11.54
   1,2-Dihydroxy-5-(methylthio)pent-1-en-3-one + O2 => 2-Keto-4-methylthiobutyric acid + Formate + H+  (cytosol)
   Genes: g866.t1
   Note: Included by getModelFromHomology

13. methionine-oxoglutarate transaminase
   2-Keto-4-methylthiobutyric acid + L-Glutamate => 2-Oxoglutarate + L-Methionine  (cytosol)
   Note: additional rxns from iCre1355 model

14. methionine adenosyltransferase
   ATP + H2O + L-Methionine => S-Adenosyl-L-methionine + Phosphate + Diphosphate  (cytosol)
   Genes: g9660.t1
   Note: Included by getModelFromHomology

15. 1-aminocyclopropane-1-carboxylate synthase, EC 4.4.1.14
   S-Adenosyl-L-methionine => 1-Aminocyclopropane-1-carboxylate + 5-Methylthioadenosine + H+  (cytosol)
   Genes: g12036.t1 or g6175.t1
   Note: Included by getModelFromHomology

16. S-methyl-5'-thioadenosine phosphorylase
   5-Methylthioadenosine + Phosphate => 5-Methylthio-5-deoxy-D-ribose 1-phosphate + Adenine  (cytosol)
   Genes: g11167.t1
   Note: Included by getModelFromHomology

17. S-methyl-5-thioribose-1-phosphate isomerase
   5-Methylthio-5-deoxy-D-ribose 1-phosphate => 5-Methylthio-5-deoxy-D-ribulose 1-phosphate  (cytosol)
   Genes: g4621.t1 or g7927.t1 or g14242.t1 or g16440.t1 or g7370.t1
   Note: Included by getModelFromHomology

18. S-Methyl-5-thio-D-ribulose-1-phosphate hydro-lyase
   5-Methylthio-5-deoxy-D-ribulose 1-phosphate <=> 2,3-diketo-5-methylthio-1-phosphopentane + H2O  (cytosol)
   Note: additional rxns from iCre1355 model

19. acireductone synthase, EC 3.1.3.77, 5.3.2.5
   2,3-diketo-5-methylthio-1-phosphopentane => 2-Hydroxy-3-keto-5-methylthiopentenyl-1-phosphate + H+  (cytosol)
   Genes: g13259.t1 or g9291.t1
   Note: Included by getModelFromHomology

20. acireductone synthase, phosphate forming
   2-Hydroxy-3-keto-5-methylthiopentenyl-1-phosphate + H2O => 1,2-Dihydroxy-5-(methylthio)pent-1-en-3-one + Phosphate  (cytosol)
   Genes: g13259.t1 or g9291.t1
   Note: Included by getModelFromHomology

21. acireductone dioxygenase, CO forming
   1,2-Dihydroxy-5-(methylthio)pent-1-en-3-one + O2 => 3-(Methylthio)propionic acid + Carbon monoxide + Formate + H+  (cytosol)
   Genes: g866.t1
   Note: Included by getModelFromHomology

22. methylthioadenosine nucleosidase - adenosylhomocysteine nucleosidase, EC 3.2.2.16, 3.2.2.9
   5-Methylthioadenosine + H2O => 5-Methylthio-D-ribose + Adenine  (cytosol)
   Genes: g4561.t1
   Note: Included by getModelFromHomology

23. S-methyl-5-thioribose kinase
   5-Methylthio-D-ribose + ATP => 5-Methylthio-5-deoxy-D-ribose 1-phosphate + ADP + H+  (cytosol)
   Genes: g14242.t1 or g16440.t1 or g7370.t1
   Note: Included by getModelFromHomology

24. S-adenosyl-L-methionine carboxy-lyase
   S-Adenosyl-L-methionine + H+ => S-Adenosylmethioninamine + CO2  (cytosol)
   Genes: g8905.t1
   Note: Included by getModelFromHomology

25. S-adenosylmethioninamine:putrescine 3-aminopropyltransferase
   S-Adenosylmethioninamine + Putrescine => 5-Methylthioadenosine + H+ + Spermidine  (cytosol)
   Genes: g14224.t1
   Note: Included by getModelFromHomology

26. methionine---tRNA ligase
   ATP + L-Methionine + tRNA(Met) => AMP + H+ + L-Methionyl-tRNA (Met) + Diphosphate  (cytosol)
   Genes: g884.t1 or g11939.t1 or g15642.t1 or g4881.t1 or g7429.t1
   Note: Included by getModelFromHomology

27. Methionine-tRNA aminoacylhydrolase
   H2O + L-Methionyl-tRNA (Met) => L-Methionine + tRNA(Met)  (cytosol)
   Genes: g6021.t1 or g13736.t1
   Note: Included by getModelFromHomology

28. methionyl-tRNA formyltransferase
   10-Formyltetrahydrofolate + L-Methionyl-tRNA (Met) => N-Formylmethionyl-tRNA + H+ + 5,6,7,8-Tetrahydrofolate  (cytosol)
   Genes: g5800.t1 or g6323.t1 or g5800.t1 or g6323.t1
   Note: Included by getModelFromHomology

Subsystem: Methionine metabolism